BiGGr 562_33466: Nitrogen metabolism
Organism: Escherichia coli (genome 562.33466)
14 reactions and 12 genes.
The model file names no subsystems; reactions are grouped by the subsystem or pathway that their identifiers have in BiGG, VMH, KEGG or MetaCyc, so a group may be only a fragment of its pathway.

reaction | equation | compartment | EC | gene rule | PMID
HCO3 equilibration reaction | CO2 + H2O <=> hydron + hydrogencarbonate | cytosol | - | DIPFPMMO_02696 or DIPFPMMO_02912 | -
Cyanate aminohydrolase | cyanate + 3 hydron + hydrogencarbonate => 2 CO2 + ammonium | cytosol | 4.2.1.104 | DIPFPMMO_02913 | -
Ureidoglycolate hydrolase | H2O + 2 hydron + (-)-ureidoglycolate => CO2 + glyoxylate + 2 ammonium | cytosol | 3.5.1.116, 3.5.3.19 | DIPFPMMO_03075 | -
Carbamate kinase | ATP(4-) + CO2 + ammonium <=> ADP(3-) + carbamoyl phosphate(2-) + 2 hydron | cytosol | 2.7.2.2 | DIPFPMMO_03090 | -
NADH:flavorubredoxin oxidoreductase | hydron + NADH(2-) + 2 nitric oxide => H2O + dinitrogen oxide + NAD(1-) | cytosol | 1.7.1.14 | DIPFPMMO_00768 and DIPFPMMO_00767 | -
Allantoate amidinohydrolase | allantoate + H2O + 2 hydron => CO2 + ammonium + (S)-2-ureidoglycine zwitterion | cytosol | - | DIPFPMMO_03085 | -
ureidoglycine aminohydrolase | H2O + (S)-2-ureidoglycine zwitterion => ammonium + (-)-ureidoglycolate | cytosol | - | DIPFPMMO_03084 | -
allantoinase | 1-(5-hydroxy-2-oxo-2,3-dihydroimidazol-4-yl)urea + H2O => allantoate + hydron | cytosol | 3.5.2.5 | DIPFPMMO_03081 | -
nitric oxide dioxygenase | NADPH(4-) + 2 nitric oxide + 2 dioxygen => hydron + NADP(3-) + 2 nitrate | cytosol | 1.14.12.17 | DIPFPMMO_00638 | -
nitric oxide dioxygenase | NADH(2-) + 2 nitric oxide + 2 dioxygen => hydron + NAD(1-) + 2 nitrate | cytosol | 1.14.12.17 | DIPFPMMO_00638 | -
4-(2-Aminoethyl)-1,2-benzenediol:oxygen oxidoreductase(deaminating)(flavin-containing) | dopaminium(1+) + H2O + dioxygen => 3,4-dihydroxyphenylacetaldehyde + hydrogen peroxide + ammonium | periplasm | 1.4.3.21, 1.4.3.4, 1.4.9.2 | DIPFPMMO_04022 | -
Tyramine:oxygen oxidoreductase(deaminating)(flavin-containing) (periplasm) | H2O + dioxygen + tyraminium => (4-hydroxyphenyl)acetaldehyde + hydrogen peroxide + ammonium | periplasm | 1.4.3.21, 1.4.3.22, 1.4.3.4 | DIPFPMMO_04022 | -
Phenethylamine oxidase | H2O + dioxygen + 2-phenylethanaminium => hydrogen peroxide + ammonium + phenylacetaldehyde | periplasm | 1.4.3.21, 1.4.3.22, 1.4.3.4 | DIPFPMMO_04022 | -
oxamate transcarbamoylase | oxalurate + phosphate => carbamoyl phosphate(2-) + oxamate | cytosol | 2.1.3.5 | - | -

Genes: DIPFPMMO_02696, DIPFPMMO_02912, DIPFPMMO_03081, DIPFPMMO_02913, DIPFPMMO_03075, DIPFPMMO_03090, DIPFPMMO_00638, DIPFPMMO_00768, DIPFPMMO_00767, DIPFPMMO_04022, DIPFPMMO_03085, DIPFPMMO_03084